Automatically generated from KEGG database (eljungqvist/eciGEL): Caprolactam degradation
Organism: an organism or community that the file does not name
3 reactions and 3 genes.

- NADH + H+ + Cyclohexanone ⇌ NAD+ + Cyclohexanol in the cytosol. cyclohexanol:NAD+ oxidoreductase (EC 1.1.1.163, 1.1.1.245), encoded by IB49_00335. Included by getKEGGModelForOrganism (using HMMs)
- NADP+ + 6-Hydroxyhexanoic acid ⇌ NADPH + H+ + Adipate semialdehyde in the cytosol. 6-Hydroxyhexanoate:NADP+ oxidoreductase (EC 1.1.1.2), encoded by IB49_13225. Included by getKEGGModelForOrganism (using HMMs)
- FADH2 + 5-Carboxy-2-pentenoyl-CoA → FAD + Adipyl-CoA in the cytosol. dicarboxylate acyl-coa dehydrogenase (c6:0) (EC 1.3.99.-), encoded by IB49_11270. Included by getKEGGModelForOrganism (using HMMs)

Genes: IB49_00335, IB49_13225, IB49_11270